EMBL GEMs Pseudomonas aeruginosa PAO1: PHAs Metabolism
Organism: Pseudomonas aeruginosa PAO1
24 reactions and 5 genes.
The model file names no subsystems; reactions are grouped by the subsystem or pathway that their identifiers have in BiGG, VMH, KEGG or MetaCyc, so a group may be only a fragment of its pathway.

1. 3 Hydroxyacyl ACPCoA Transacylase
   (R)-3-Hydroxydecanoyl-[acyl-carrier protein] + CoA <-> Acyl carrier protein + (R)-Hydroxydecanoyl-CoA  (cytosol)
   Genes: PA0730 [NP_249421_1]

2. 3 Hydroxyacyl ACPCoA Transacylase
   (R)-3-Hydroxydodecanoyl-[acyl-carrier protein] + CoA <-> Acyl carrier protein + (R)-3-Hydroxydodecanoyl-CoA  (cytosol)
   Genes: PA0730 [NP_249421_1]

3. 3 Hydroxyacyl ACPCoA Transacylase
   (R)-3-Hydroxytetradecanoyl-[acyl-carrier protein] + CoA <-> Acyl carrier protein + (R)-3-hydroxytetradecanoyl-coa  (cytosol)
   Genes: PA0730 [NP_249421_1]

4. 3 Hydroxyacyl ACPCoA Transacylase
   (R)-3-Hydroxyhexanoyl-[acyl-carrier protein] + CoA <-> Acyl carrier protein + (R)-Hydroxyhexanoyl-CoA  (cytosol)
   Genes: PA0730 [NP_249421_1]

5. 3 Hydroxyacyl ACPCoA Transacylase
   (R)-3-Hydroxyoctanoyl-[acyl-carrier protein] + CoA <-> Acyl carrier protein + (R)-Hydroxyoctanoyl-CoA  (cytosol)
   Genes: PA0730 [NP_249421_1]

6. PHAPC80
   (R)-Hydroxyoctanoyl-CoA + Medium-chain length Polyhydroxyalkanoate growing. -> CoA + C8:0-Medium-chain length Polyhydroxyalkanoate.  (cytosol)
   Genes: phaC1 [NP_253743_1] or phaC2 [NP_253745_1]

7. DPHAPC80
   CoA + C8:0-Medium-chain length Polyhydroxyalkanoate. -> (R)-Hydroxyoctanoyl-CoA + Medium-chain length Polyhydroxyalkanoate growing.  (cytosol)
   Genes: phaD [NP_253744_1]

8. 3R  3 Hydroxyacyl CoANADP oxidoreductase, EC 1.1.1.36
   3-Oxooctanoyl-CoA + H+ + NADPH <-> NADP+ + (R)-Hydroxyoctanoyl-CoA  (cytosol)
   Genes: fabG [NP_251657_1]

9. PHAPC100
   (R)-Hydroxydecanoyl-CoA + Medium-chain length Polyhydroxyalkanoate growing. -> CoA + C10:0-Medium-chain length Polyhydroxyalkanoate.  (cytosol)
   Genes: phaC1 [NP_253743_1] or phaC2 [NP_253745_1]

10. DPHAPC100
   CoA + C10:0-Medium-chain length Polyhydroxyalkanoate. -> (R)-Hydroxydecanoyl-CoA + Medium-chain length Polyhydroxyalkanoate growing.  (cytosol)
   Genes: phaD [NP_253744_1]

11. 3R  3 Hydroxyacyl CoANADP oxidoreductase, EC 1.1.1.36
   3-Oxodecanoyl-CoA + H+ + NADPH <-> NADP+ + (R)-Hydroxydecanoyl-CoA  (cytosol)
   Genes: fabG [NP_251657_1]

12. PHAPC120
   (R)-3-Hydroxydodecanoyl-CoA + Medium-chain length Polyhydroxyalkanoate growing. -> CoA + C12:0-Medium-chain length Polyhydroxyalkanoate.  (cytosol)
   Genes: phaC1 [NP_253743_1] or phaC2 [NP_253745_1]

13. DPHAPC120
   CoA + C12:0-Medium-chain length Polyhydroxyalkanoate. -> (R)-3-Hydroxydodecanoyl-CoA + Medium-chain length Polyhydroxyalkanoate growing.  (cytosol)
   Genes: phaD [NP_253744_1]

14. R  Hydroxyacyl CoANADP oxidoreductase
   3-Oxododecanoyl-CoA + H+ + NADPH <-> NADP+ + (R)-3-Hydroxydodecanoyl-CoA  (cytosol)
   Genes: fabG [NP_251657_1]

15. PHAPC121
   (R)-Hydroxydodecanoyl-5-en-CoA + Medium-chain length Polyhydroxyalkanoate growing. -> CoA + C12:1-Medium-chain length Polyhydroxyalkanoate.  (cytosol)
   Genes: phaC1 [NP_253743_1] or phaC2 [NP_253745_1]

16. DPHAPC121
   CoA + C12:1-Medium-chain length Polyhydroxyalkanoate. -> (R)-Hydroxydodecanoyl-5-en-CoA + Medium-chain length Polyhydroxyalkanoate growing.  (cytosol)
   Genes: phaD [NP_253744_1]

17. PHAPC140
   (R)-3-hydroxytetradecanoyl-coa + Medium-chain length Polyhydroxyalkanoate growing. -> CoA + C14:0-Medium-chain length Polyhydroxyalkanoate.  (cytosol)
   Genes: phaC1 [NP_253743_1] or phaC2 [NP_253745_1]

18. DPHAPC140
   CoA + C14:0-Medium-chain length Polyhydroxyalkanoate. -> (R)-3-hydroxytetradecanoyl-coa + Medium-chain length Polyhydroxyalkanoate growing.  (cytosol)
   Genes: phaD [NP_253744_1]

19. 3R  3 Hydroxyacyl CoANADP oxidoreductase, EC 1.1.1.36
   3-Oxotetradecanoyl-CoA + H+ + NADPH <-> NADP+ + (R)-3-hydroxytetradecanoyl-coa  (cytosol)
   Genes: fabG [NP_251657_1]

20. PHAPC141
   (R)-3-hydroxy-cis-myristol-7-eoyl-CoA + Medium-chain length Polyhydroxyalkanoate growing. -> CoA + C14:1-Medium-chain length Polyhydroxyalkanoate.  (cytosol)
   Genes: phaC1 [NP_253743_1] or phaC2 [NP_253745_1]

21. DPHAPC141
   CoA + C14:1-Medium-chain length Polyhydroxyalkanoate. -> (R)-3-hydroxy-cis-myristol-7-eoyl-CoA + Medium-chain length Polyhydroxyalkanoate growing.  (cytosol)
   Genes: phaD [NP_253744_1]

22. PHAPC60
   (R)-Hydroxyhexanoyl-CoA + Medium-chain length Polyhydroxyalkanoate growing. -> CoA + C6:0-Medium-chain length Polyhydroxyalkanoate  (cytosol)
   Genes: phaC1 [NP_253743_1] or phaC2 [NP_253745_1]

23. DPHAPC60
   CoA + C6:0-Medium-chain length Polyhydroxyalkanoate -> (R)-Hydroxyhexanoyl-CoA + Medium-chain length Polyhydroxyalkanoate growing.  (cytosol)
   Genes: phaD [NP_253744_1]

24. 3R  3 Hydroxyacyl CoANADP oxidoreductase, EC 1.1.1.36
   3-Oxohexanoyl-CoA + H+ + NADPH <-> NADP+ + (R)-Hydroxyhexanoyl-CoA  (cytosol)
   Genes: fabG [NP_251657_1]